One subsystem of iCHO_K1_used (KontoravdiLab/Bilevel-strain-design), a genome-scale metabolic model of an organism or community that the file does not name: 24 reactions and 7 genes.

1. Adenosine deaminase, EC 3.5.4.4
   H+ + H2O + adenosine => Ammonium + Inosine  (cytosol)
   Genes: 100756254

2. purine-nucleoside phosphorylase (Inosine), EC 2.4.2.1, 2.4.2.15
   phosphate + Inosine <=> alpha-D-Ribose 1-phosphate + hypoxanthine  (cytosol)
   Genes: 100757729

3. xanthine oxidase (hypoxanthine), EC 1.17.3.2
   O2 + H2O + hypoxanthine => Hydrogen peroxide + Xanthine  (cytosol)
   Genes: 100766626

4. xanthine dehydrogenase, EC 1.17.1.4
   NAD(1-) + H2O + Xanthine => H+ + NADH(2-) + Urate  (cytosol)
   Genes: 100766626

5. xanthine  oxidase, EC 1.17.3.2
   O2 + H2O + Xanthine => Hydrogen peroxide + Urate  (cytosol)
   Genes: 100766626

6. purine-nucleoside phosphorylase (Deoxyinosine), EC 2.4.2.1, 2.4.2.4
   phosphate + Deoxyinosine <=> hypoxanthine + 2-Deoxy-D-ribose 1-phosphate  (cytosol)
   Genes: 100757729

7. purine-nucleoside phosphorylase (Deoxyadenosine), EC 2.4.2.1
   phosphate + 2-deoxyadenosine <=> adenine + 2-Deoxy-D-ribose 1-phosphate  (cytosol)
   Genes: 100757729

8. purine-nucleoside phosphorylase (Deoxyguanosine), EC 2.4.2.1, 2.4.2.4
   phosphate + Deoxyguanosine <=> guanine + 2-Deoxy-D-ribose 1-phosphate  (cytosol)
   Genes: 100757729

9. purine-nucleoside phosphorylase (Guanosine), EC 2.4.2.1, 2.4.2.15
   phosphate + Guanosine <=> guanine + alpha-D-Ribose 1-phosphate  (cytosol)
   Genes: 100757729

10. Facilitated diffusion
   adenosine [cytosol] + Inosine [extracellular space] <=> adenosine [extracellular space] + Inosine [cytosol]

11. Adenosine deaminase, extracellular, EC 3.5.4.4
   H+ + adenosine + H2O => Inosine + Ammonium  (extracellular space)
   Genes: 100756254

12. 5'-nucleotidase (IMP), EC 3.1.3.5, 3.1.3.99
   H2O + IMP => phosphate + Inosine  (cytosol)
   Genes: 100765193

13. Pyrophosphate phosphohydrolase EC:3.6.1.1
   H2O + Diphosphate(3-) => H+ + 2 phosphate  (peroxisome)
   Genes: (100769185) or (100771604) or (100756805)

14. xanthine oxidase, EC 1.17.3.2
   H2O + O2 + hypoxanthine => Hydrogen peroxide + Xanthine  (peroxisome)
   Genes: 100766626

15. xanthine dehydrogenase, peroxisomal, EC 1.17.1.4
   H2O + NAD(1-) + Xanthine => H+ + NADH(2-) + Urate  (peroxisome)
   Genes: 100766626

16. xanthine oxidase,peroxisomal, EC 1.17.3.2
   H2O + O2 + Xanthine => Hydrogen peroxide + Urate  (peroxisome)
   Genes: 100766626

17. ATP pyrophosphohydrolase Purine metabolism EC:3.6.1.5
   H2O + ADP(3-) => H+ + phosphate + AMP(2-)  (cytosol)

18. Mitochondrial Carrier (MC) TCDB:2.A.29.20.1
   ATP(4-) [cytosol] + AMP(2-) [peroxisome] <=> AMP(2-) [cytosol] + ATP(4-) [peroxisome]

19. Utilized transport, EC 2.7.4.6
   ADP(3-) [cytosol] + ATP(4-) [peroxisome] <=> ATP(4-) [cytosol] + ADP(3-) [peroxisome]

20. Facilitated diffusion
   ATP(4-) [cytosol] + phosphate [mitochondrion] => phosphate [cytosol] + ATP(4-) [mitochondrion]

21. Adenosine 5-monophosphate phosphohydrolase Purine metabolism EC:3.1.3.5
   H2O + AMP(2-) => phosphate + adenosine  (mitochondrion)

22. AMP:pyrophosphate phosphoribosyltransferase Purine metabolism EC:2.4.2.7, EC 2.4.2.8
   AMP(2-) + Diphosphate(3-) <=> adenine + 5-Phospho-alpha-D-ribose 1-diphosphate  (extracellular space)

23. Guanosine 5-triphosphate pyrophosphohydrolase Purine metabolism EC:3.6.1.19
   H2O + GTP => H+ + Diphosphate(3-) + GMP(3-)  (cytosol)

24. RE2888
   Hydrogen peroxide + Urate <=> Urea + alloxan  (extracellular space)

Genes: 100756254, 100765193, 100769185, 100771604, 100756805, 100766626, 100757729

Subsystem: PURINE CATABOLISM